Serinicoccus-marinus (paromita98/RECONSTRUCTION-OF-GENOME-SCALE-METABOLIC-MODEL): glycerophosphodiester degradation
Organism: Serinicoccus marinus
12 reactions and 1 gene.

1. sn-Glycero-3-phosphocholine glycerophosphohydrolase (rxn00758_c0), EC 3.1.4.46
   H2O + Glycerophosphocholine → H+ + Choline + Glycerol-3-phosphate  (cytosol)
   Genes: NZ_CP043808_1_1514780_1513986
   KEGG R01030; MetaNetX MNXR100410

2. glycerol-3-phosphate dehydrogenase (menaquinone 7) (rxn05739_c0), EC 1.1.5.3
   Glycerol-3-phosphate + Menaquinone 7 → Glycerone-phosphate + mql7  (cytosol)

3. sn-glycerol 3-phosphate:ubiquinone-8 oxidoreductase (rxn08556_c0), EC 1.1.5.3
   Glycerol-3-phosphate + Ubiquinone-8 → Glycerone-phosphate + Ubiquinol-8  (cytosol)

4. glycerol-3-phosphate dehydrogenase (menaquinone-8) (rxn08557_c0), EC 1.1.5.3
   Glycerol-3-phosphate + Menaquinone 8 → Glycerone-phosphate + Menaquinol 8  (cytosol)

5. anaerobic glycerol-3-phosphate dehydrogenase (rxn08558_c0), EC 1.1.5.3
   Glycerol-3-phosphate + 2-Demethylmenaquinone 8 → Glycerone-phosphate + 2-Demethylmenaquinol 8  (cytosol)

6. glycerol-3-phosphate dehydrogenase (methylmenaquinone 7) (rxn13709_c0), EC 1.1.5.3
   Glycerol-3-phosphate + methylmenaquinone 7 → Glycerone-phosphate + methymenaquinol 7  (cytosol)

7. sn-glycerol 3-phosphate:ubiquinone oxidoreductase (rxn14017_c0), EC 1.1.5.3
   Glycerol-3-phosphate + Q → Glycerone-phosphate + QH2  (cytosol)

8. sn-glycerol 3-phosphate:quinone oxidoreductase (rxn14229_c0), EC 1.1.5.3
   Glycerol-3-phosphate + Chinone → Glycerone-phosphate + Quinol  (cytosol)

9. 1-(sn-glycero-3-phospho)-1D-myo-inositol glycerophosphohydrolase (rxn00889_c0), EC 3.1.4.46
   H2O + sn-glycero-3-Phospho-1-inositol → H+ + Glycerol-3-phosphate + L-Inositol  (cytosol)
   Genes: NZ_CP043808_1_1514780_1513986
   KEGG R01193; MetaNetX MNXR100414

10. sn-Glycero-3-phosphoethanolamine glycerophosphohydrolase (rxn01073_c0), EC 3.1.4.46
   H2O + Glycerophosphoethanolamine → H+ + Glycerol-3-phosphate + Aminoethanol  (cytosol)
   Genes: NZ_CP043808_1_1514780_1513986
   KEGG R01470; MetaNetX MNXR100411

11. Glycerophosphodiester phosphodiesterase (Glycerophosphoserine) (rxn08668_c0), EC 3.1.4.46
   H2O + Glycerophosphoserine → H+ + L-Serine + Glycerol-3-phosphate  (cytosol)
   Genes: NZ_CP043808_1_1514780_1513986
   MetaNetX MNXR100412

12. Glycerophosphodiester phosphodiesterase (Glycerophosphoglycerol) (rxn08669_c0), EC 3.1.4.46
   H2O + Glycerophosphoglycerol → H+ + Glycerol-3-phosphate + Glycerol  (cytosol)
   Genes: NZ_CP043808_1_1514780_1513986
   MetaNetX MNXR100413